10-trans-heptadecenoyl-CoA degradation (MFE-dependent, yeast) in an organism or community that the file does not name
Subsystem of filtered-Reactions.tbl (DriesClose/Validation-PaRMMoSaHN), a genome-scale metabolic model of an organism or community that the file does not name. It holds 19 reactions and 1 gene.

- CoA + 3-Oxoadipyl-CoA -> Acetyl-CoA + Succinyl-CoA in the cytosol. Succinyl-CoA:acetyl-CoA C-acyltransferase (EC 2.3.1.9, 2.3.1.16), encoded by OCPOBL_18985.
- Acetyl-CoA + Propionyl-CoA <-> CoA + 2-Methylacetoacetyl-CoA in the cytosol. acetyl-CoA:propanoyl-CoA 2-C-acetyltransferase (EC 2.3.1.9, 2.3.1.16), encoded by OCPOBL_18985.
- Acetyl-CoA + Butyryl-CoA <-> CoA + 3-Oxohexanoyl-CoA in the cytosol. butanoyl-CoA:acetyl-CoA C-butanoyltransferase (EC 2.3.1.9, 2.3.1.16), encoded by OCPOBL_18985.
- Acetyl-CoA + Octanoyl-CoA <-> CoA + 3-Oxodecanoyl-CoA in the cytosol. Octanoyl-CoA:acetyl-CoA C-acyltransferase (EC 2.3.1.9, 2.3.1.16), encoded by OCPOBL_18985.
- Acetyl-CoA + Myristoyl-CoA <-> CoA + 3-Oxopalmitoyl-CoA in the cytosol. myristoyl-CoA:acetylCoA C-myristoyltransferase (EC 2.3.1.9, 2.3.1.16), encoded by OCPOBL_18985.
- Acetyl-CoA + Decanoyl-CoA <-> CoA + 3-Oxododecanoyl-CoA in the cytosol. Decanoyl-CoA:acetyl-CoA C-acyltransferase (EC 2.3.1.9, 2.3.1.16), encoded by OCPOBL_18985.
- Acetyl-CoA + Hexanoyl-CoA <-> CoA + 3-Oxooctanoyl-CoA in the cytosol. Hexanoyl-CoA:acetyl-CoA C-acyltransferase (EC 2.3.1.9, 2.3.1.16), encoded by OCPOBL_18985.
- CoA + Benzoyl acetyl-CoA <-> H+ + Acetyl-CoA + Benzoyl-CoA in the cytosol. rxn03796 (EC 2.3.1.9, 2.3.1.16), encoded by OCPOBL_18985.
- Acetyl-CoA + Acyl-CoA <-> CoA + 3-Oxoacyl-CoA in the cytosol. Acyl-CoA:acetyl-CoA C-acyltransferase (EC 2.3.1.9, 2.3.1.16), encoded by OCPOBL_18985.
- Acetyl-CoA + Lauroyl-CoA <-> CoA + 3-Oxotetradecanoyl-CoA in the cytosol. Lauroyl-CoA:acetyl-CoA C-acyltransferase (EC 2.3.1.9, 2.3.1.16), encoded by OCPOBL_18985.
- Acetyl-CoA + OPC6-CoA <-> CoA + 3-Oxo-OPC8-CoA in the cytosol. rxn07681 (EC 2.3.1.9, 2.3.1.16), encoded by OCPOBL_18985.
- Acetyl-CoA + OPC4-CoA <-> CoA + 3-Oxo-OPC6-CoA in the cytosol. rxn07685 (EC 2.3.1.9, 2.3.1.16), encoded by OCPOBL_18985.
- Acetyl-CoA + (+)-7-Isojasmonic acid CoA <-> CoA + 3-Oxo-OPC4-CoA in the cytosol. rxn07689 (EC 2.3.1.9, 2.3.1.16), encoded by OCPOBL_18985.
- Acetyl-CoA + (4Z,7Z,10Z,13Z,16Z,19Z)-Docosahexaenoyl-CoA <-> CoA + (6Z,9Z,12Z,15Z,18Z,21Z)-3-Oxotetracosahexa-6,9,12,15,18,21-enoyl-CoA in the cytosol. rxn07727 (EC 2.3.1.9, 2.3.1.16), encoded by OCPOBL_18985.
- Acetyl-CoA + (4Z,7Z,10Z,13Z,16Z)-Docosapentaenoyl-CoA <-> CoA + (6Z,9Z,12Z,15Z,18Z)-3-Oxotetracosapenta-6,9,12,15,18-enoyl-CoA in the cytosol. rxn07743 (EC 2.3.1.9, 2.3.1.16), encoded by OCPOBL_18985.
- CoA + 7-Methyl-3-oxo-6-octenoyl-CoA <-> Acetyl-CoA + 5-Methylhex-4-enoyl-CoA in the cytosol. 7-methyl-3-oxo-6-octenoyl-CoA:acetyl-CoA C-acyltransferase (EC 2.3.1.9, 2.3.1.16), encoded by OCPOBL_18985.
- CoA + 5-Methyl-3-oxo-4-hexenoyl-CoA <-> H+ + Acetyl-CoA + Dimethylacryloyl-CoA in the cytosol. 3-methylcrotonyl-CoA:acetyl-CoA C-acyltransferase (EC 2.3.1.9, 2.3.1.16), encoded by OCPOBL_18985.
- CoA + 3alpha,7alpha-Dihydroxy-5beta-24-oxocholestanoyl-CoA -> Propionyl-CoA + Chenodeoxyglycocholoyl-CoA in the cytosol. acetyl-CoA C-acyltransferase, putative / 3-ketoacyl-CoA thiolase, putative (EC 2.3.1.9, 2.3.1.16), encoded by OCPOBL_18985.
- CoA + 3-Oxostearoyl-CoA -> H+ + Acetyl-CoA + Palmitoyl-CoA in the cytosol. 3-ketoacyl-CoA thiolase (EC 2.3.1.9, 2.3.1.16), encoded by OCPOBL_18985.